Path2Models BMID000000140349: Atrazine degradation
Organism: Neisseria meningitidis (strain alpha14)
1 reaction and 1 gene.
The model assigns no subsystems; reactions are grouped by the KEGG pathway of their KEGG reaction, so a group may be only a fragment of its pathway. Arrows are two-way because the pipeline did not curate directions.

reaction | equation | compartment | EC | gene rule | PMID
urea-1-carboxylate amidohydrolase | 3 H(+) + urea-1-carboxylate + H2O <=> 2 CO(2) + 2 NH4(+) | intracellular | 3.5.1.54 | MetaCyc_GJMX_1804_MONOMER | -